alpha-Linolenic acid metabolism - Pseudonocardia sp. EC080625-04
KEGG pathway psee00592
Organism: Pseudonocardia sp. EC080625-04 (Prokaryotes > Bacteria > Actinomycetota > Pseudonocardia)
Genes are placed on KEGG's reference pathway by orthology. The organism may not use every step.
Class: Metabolism > Lipid metabolism

## Reactions
  3-Oxo-OPC8-CoA => OPC6-CoA. OPC6-CoA + Acetyl-CoA <=> CoA + 3-Oxo-OPC8-CoA (R07891, EC 2.3.1.16). Catalysed by acetyl-CoA acyltransferase: FRP1_08375, FRP1_19925, FRP1_20740.
  3-Oxo-OPC6-CoA => OPC4-CoA. OPC4-CoA + Acetyl-CoA <=> CoA + 3-Oxo-OPC6-CoA (R07895, EC 2.3.1.16). Catalysed by acetyl-CoA acyltransferase: FRP1_08375, FRP1_19925, FRP1_20740.
  3-Oxo-OPC4-CoA => (+)-7-Isojasmonic acid CoA. (+)-7-Isojasmonic acid CoA + Acetyl-CoA <=> CoA + 3-Oxo-OPC4-CoA (R07899, EC 2.3.1.16). Catalysed by acetyl-CoA acyltransferase: FRP1_08375, FRP1_19925, FRP1_20740.
